# Biosynthesis of nucleotide sugars - Planococcus koreensis
KEGG pathway pkw01250
Organism: Planococcus koreensis (Prokaryotes > Bacteria > Bacilli > Planococcus)
Derived from the reference map by orthology, which does not show that the pathway is active here.
Only part of this genome's gene assignments is listed here.
Class: Pathway map

[Reactions]
  UDP-glucose <=> UDP-alpha-D-galactose (R00291, EC 5.1.3.2). Catalysed by UDP-glucose 4-epimerase: galE (ACM1PH_14190).
